Cofactor and Prosthetic Group Biosynthesis in Aminobacterium colombiense DSM 12261
Subsystem of KBase model GCF_000025885.1, a genome-scale metabolic model of Aminobacterium colombiense DSM 12261. It holds 5 reactions and 3 genes.
The model file names no subsystems; reactions are grouped by the subsystem or pathway that their identifiers have in BiGG, VMH, KEGG or MetaCyc, so a group may be only a fragment of its pathway.

1. 2C-methyl-D-erythritol 2,4 cyclodiphosphate dehydratase
   NADH + H+ + 2-C-methyl-D-erythritol2-4-cyclodiphosphate -> H2O + NAD + 1-Hydroxy-2-methyl-2-butenyl 4-diphosphate  (cytosol)
   Genes: ispG

2. thiazole phosphate synthesis
   ATP + L-Tyrosine + L-Cysteine + 1-deoxy-D-xylulose5-phosphate -> H2O + CO2 + PPi + AMP + L-Alanine + 2 H+ + 4-Methyl-5--2-phosphoethyl-thiazole + 4-Hydroxy-benzylalcohol  (cytosol)
   Genes: nifS and AMICO_RS09700

3. 4-amino-2-methyl-5-phosphomethylpyrimidine synthetase
   H2O + NAD + AIR -> NADH + 2 Formate + 4 H+ + 4-Amino-5-phosphomethyl-2-methylpyrimidine  (cytosol)

4. S-adenosylmethione:2-demethylmenaquinone methyltransferase
   S-Adenosyl-L-methionine + 2-Demethylmenaquinone 8 -> S-Adenosyl-homocysteine + H+ + Menaquinone 8  (cytosol)

5. protoporphyrinogen oxidase (anaerobic), EC 1.3.3.4
   3 Fumarate + ProtoporphyrinogenIX -> 3 Succinate + Protoporphyrin  (cytosol)

Genes: ispG, nifS, AMICO_RS09700